Biosynthesis of secondary metabolites - Oscillatoria nigro-viridis (part 2 of 3)
KEGG pathway oni01110
Organism: Oscillatoria nigro-viridis (Prokaryotes > Bacteria > Cyanobacteriota > Phormidium)
Derived from the reference map by orthology, which does not show that the pathway is active here.

[Histidine biosynthesis, PRPP => histidine (module M00026, partly present)]
8. L-Histidinol phosphate <=> L-Histidinol. Reaction R03013. No gene is listed for this step.
9. L-Histidinol <=> L-Histidinal. L-Histidinol + NAD+ <=> L-Histidinal + NADH + H+ (R03012, EC 1.1.1.23). Catalysed by histidinol dehydrogenase: Osc7112_5740.
10. L-Histidinal <=> L-Histidine. L-Histidinal + H2O + NAD+ <=> L-Histidine + NADH + H+ (R01163, EC 1.1.1.23). Catalysed by histidinol dehydrogenase: Osc7112_5740.

[Riboflavin biosynthesis, plants and bacteria, GTP => riboflavin/FMN/FAD (module M00125, partly present)]
1. GTP <=> 2,5-Diamino-6-(5-phospho-D-ribosylamino)pyrimidin-4(3H)-one. GTP + 4 H2O <=> Formate + 2,5-Diamino-6-(5-phospho-D-ribosylamino)pyrimidin-4(3H)-one + 2 Orthophosphate (R00425, EC 3.5.4.25). Catalysed by 3,4-dihydroxy 2-butanone 4-phosphate synthase / GTP cyclohydrolase II: Osc7112_5668.
2. 2,5-Diamino-6-(5-phospho-D-ribosylamino)pyrimidin-4(3H)-one <=> 5-Amino-6-(5'-phosphoribosylamino)uracil. 2,5-Diamino-6-(5-phospho-D-ribosylamino)pyrimidin-4(3H)-one + H2O <=> 5-Amino-6-(5'-phosphoribosylamino)uracil + Ammonia (R03459, EC 3.5.4.26). Catalysed by diaminohydroxyphosphoribosylaminopyrimidine deaminase / 5-amino-6-(5-phosphoribosylamino)uracil reductase: Osc7112_1778.
3. 5-Amino-6-(5'-phosphoribosylamino)uracil <=> 5-Amino-6-(5'-phospho-D-ribitylamino)uracil. 5-Amino-6-(5'-phospho-D-ribitylamino)uracil + NADP+ <=> 5-Amino-6-(5'-phosphoribosylamino)uracil + NADPH + H+ (R03458, EC 1.1.1.193). Catalysed by diaminohydroxyphosphoribosylaminopyrimidine deaminase / 5-amino-6-(5-phosphoribosylamino)uracil reductase: Osc7112_1778.
4. 5-Amino-6-(5'-phospho-D-ribitylamino)uracil <=> 5-Amino-6-(1-D-ribitylamino)uracil. Reaction R07280. No gene is listed for this step.
5. New starting compound: D-Ribulose 5-phosphate <=> L-3,4-Dihydroxybutan-2-one 4-phosphate. D-Ribulose 5-phosphate <=> L-3,4-Dihydroxybutan-2-one 4-phosphate + Formate (R07281, EC 4.1.99.12). Catalysed by 3,4-dihydroxy 2-butanone 4-phosphate synthase / GTP cyclohydrolase II: Osc7112_5668.
6. 5-Amino-6-(1-D-ribitylamino)uracil + L-3,4-Dihydroxybutan-2-one 4-phosphate <=> 6,7-Dimethyl-8-(D-ribityl)lumazine. 5-Amino-6-(1-D-ribitylamino)uracil + L-3,4-Dihydroxybutan-2-one 4-phosphate <=> 6,7-Dimethyl-8-(D-ribityl)lumazine + 2 H2O + Orthophosphate (R04457, EC 2.5.1.78). Catalysed by 6,7-dimethyl-8-ribityllumazine synthase: Osc7112_3781.
7. 6,7-Dimethyl-8-(D-ribityl)lumazine <=> Riboflavin. 2 6,7-Dimethyl-8-(D-ribityl)lumazine <=> Riboflavin + 5-Amino-6-(1-D-ribitylamino)uracil (R00066, EC 2.5.1.9). Catalysed by riboflavin synthase: Osc7112_2997.
8. Riboflavin <=> FMN. ATP + Riboflavin <=> ADP + FMN (R00549, EC 2.7.1.26). Catalysed by riboflavin kinase / FMN adenylyltransferase: Osc7112_2891.
9. FMN <=> FAD. ATP + FMN <=> Diphosphate + FAD (R00161, EC 2.7.7.2). Catalysed by riboflavin kinase / FMN adenylyltransferase: Osc7112_2891.

[Photorespiration (module M00532, partly present)]
1. D-Ribulose 1,5-bisphosphate <=> 2-Phosphoglycolate + 3-Phospho-D-glycerate. D-Ribulose 1,5-bisphosphate + Oxygen <=> 3-Phospho-D-glycerate + 2-Phosphoglycolate (R03140, EC 4.1.1.39). Catalysed by ribulose-bisphosphate carboxylase large chain: Osc7112_5803; ribulose-bisphosphate carboxylase small chain: Osc7112_5805.
2. 2-Phosphoglycolate <=> Glycolate. 2-Phosphoglycolate + H2O <=> Glycolate + Orthophosphate (R01334, EC 3.1.3.18). Catalysed by phosphoglycolate phosphatase: Osc7112_0184, Osc7112_0984, Osc7112_3135, Osc7112_3380.
3. Glycolate + Oxygen <=> Glyoxylate + Hydrogen peroxide (R00475, EC 1.1.3.15). Catalysed by glycolate dehydrogenase FAD-linked subunit: Osc7112_4701; glycolate dehydrogenase FAD-binding subunit: Osc7112_0656; glycolate dehydrogenase iron-sulfur subunit: Osc7112_0655.
4. Hydrogen peroxide <=> Oxygen. 2 Hydrogen peroxide <=> Oxygen + 2 H2O (R00009, EC 1.11.1.6). Catalysed by catalase: Osc7112_5700.
5. From the product of step 3: Glyoxylate + L-Glutamate <=> 2-Oxoglutarate + Glycine. Reaction R00372. No gene is listed for this step.
6. Glycine <=> L-Serine. 5,10-Methylenetetrahydrofolate + Glycine + H2O <=> Tetrahydrofolate + L-Serine (R00945, EC 2.1.2.1). Catalysed by glycine hydroxymethyltransferase: Osc7112_2372.
7. L-Serine + Glyoxylate <=> Hydroxypyruvate + Glycine. Reaction R00588. No gene is listed for this step.
8. Hydroxypyruvate <=> D-Glycerate. Reaction R01388 or R01392. No gene is listed for this step.
9. D-Glycerate <=> 3-Phospho-D-glycerate. ATP + D-Glycerate <=> ADP + 3-Phospho-D-glycerate (R01514, EC 2.7.1.31). Catalysed by D-glycerate 3-kinase: Osc7112_1510.
10. From the product of step 7: Glycine <=> Ammonia. Glycine + Tetrahydrofolate + NAD+ <=> 5,10-Methylenetetrahydrofolate + Ammonia + CO2 + NADH + H+ (R01221, EC 1.4.1.27). Catalysed by glycine cleavage system P protein (glycine dehydrogenase): Osc7112_1433; dihydrolipoyl dehydrogenase: Osc7112_6179; glycine cleavage system T protein (aminomethyltransferase): Osc7112_1436; glycine cleavage system H protein: Osc7112_1434.

[Shikimate pathway, phosphoenolpyruvate + erythrose-4P => chorismate (module M00022, partly present)]
1. Phosphoenolpyruvate + D-Erythrose 4-phosphate <=> 2-Dehydro-3-deoxy-D-arabino-heptonate 7-phosphate. Phosphoenolpyruvate + D-Erythrose 4-phosphate + H2O <=> 2-Dehydro-3-deoxy-D-arabino-heptonate 7-phosphate + Orthophosphate (R01826, EC 2.5.1.54). Catalysed by 3-deoxy-7-phosphoheptulonate synthase: Osc7112_0553.
2. 2-Dehydro-3-deoxy-D-arabino-heptonate 7-phosphate <=> 3-Dehydroquinate. 2-Dehydro-3-deoxy-D-arabino-heptonate 7-phosphate <=> 3-Dehydroquinate + Orthophosphate (R03083, EC 4.2.3.4). Catalysed by 3-dehydroquinate synthase: Osc7112_1296.
3. 3-Dehydroquinate <=> 3-Dehydroshikimate. 3-Dehydroquinate <=> 3-Dehydroshikimate + H2O (R03084, EC 4.2.1.10). Catalysed by 3-dehydroquinate dehydratase II: Osc7112_2376.
4. 3-Dehydroshikimate <=> Shikimate. Reaction R02413. No gene is listed for this step.
5. Shikimate <=> Shikimate 3-phosphate. ATP + Shikimate <=> ADP + Shikimate 3-phosphate (R02412, EC 2.7.1.71). Catalysed by shikimate kinase: Osc7112_4419.
6. Shikimate 3-phosphate <=> 5-O-(1-Carboxyvinyl)-3-phosphoshikimate. Phosphoenolpyruvate + Shikimate 3-phosphate <=> Orthophosphate + 5-O-(1-Carboxyvinyl)-3-phosphoshikimate (R03460, EC 2.5.1.19). Catalysed by 3-phosphoshikimate 1-carboxyvinyltransferase: Osc7112_0085.
7. 5-O-(1-Carboxyvinyl)-3-phosphoshikimate <=> Chorismate. 5-O-(1-Carboxyvinyl)-3-phosphoshikimate <=> Chorismate + Orthophosphate (R01714, EC 4.2.3.5). Catalysed by chorismate synthase: Osc7112_2248.

[Ubiquinone biosynthesis, prokaryotes, chorismate (+ polyprenyl-PP) => ubiquinol (module M00117, partly present)]
1. Chorismate <=> 4-Hydroxybenzoate. 4-Hydroxybenzoate + Pyruvate <=> Chorismate (R01302, EC 4.1.3.40). Catalysed by chorismate lyase: Osc7112_4521.
2. 4-Hydroxybenzoate + all-trans-Polyprenyl diphosphate <=> 4-Hydroxy-3-polyprenylbenzoate. all-trans-Polyprenyl diphosphate + 4-Hydroxybenzoate <=> 4-Hydroxy-3-polyprenylbenzoate + Diphosphate (R05000, EC 2.5.1.39). Catalysed by 4-hydroxybenzoate polyprenyltransferase: Osc7112_2120.
3. 4-Hydroxy-3-polyprenylbenzoate <=> 2-Polyprenylphenol. 2-Polyprenylphenol + CO2 <=> 4-Hydroxy-3-polyprenylbenzoate (R04985, EC 4.1.1.98). Catalysed by 4-hydroxy-3-polyprenylbenzoate decarboxylase: Osc7112_3016; flavin prenyltransferase: Osc7112_4421.
4. 2-Polyprenylphenol <=> 2-Polyprenyl-6-hydroxyphenol. Reaction R08768. No gene is listed for this step.
5. 2-Polyprenyl-6-hydroxyphenol <=> 2-Polyprenyl-6-methoxyphenol. 2-Polyprenyl-6-hydroxyphenol + S-Adenosyl-L-methionine <=> 2-Polyprenyl-6-methoxyphenol + S-Adenosyl-L-homocysteine (R08769, EC 2.1.1.222). Catalysed by 2-polyprenyl-6-hydroxyphenyl methylase / 3-demethylubiquinone-9 3-methyltransferase: Osc7112_3696.
6. 2-Polyprenyl-6-methoxyphenol <=> 2-Methoxy-6-all-trans-polyprenyl-1,4-benzoquinol. 2-Polyprenyl-6-methoxyphenol + Oxygen <=> 2-Methoxy-6-all-trans-polyprenyl-1,4-benzoquinol + H2O (R12658, EC 1.14.13.-). Catalysed by 2-octaprenyl-6-methoxyphenol hydroxylase: Osc7112_3319.
7. 2-Methoxy-6-all-trans-polyprenyl-1,4-benzoquinol <=> 5-Methoxy-2-methyl-3-(all-trans-polyprenyl)benzene-1,4-diol. Reaction R09737. No gene is listed for this step.
8. 5-Methoxy-2-methyl-3-(all-trans-polyprenyl)benzene-1,4-diol <=> 3-Demethylubiquinol. Reaction R12067. No gene is listed for this step.
9. 3-Demethylubiquinol <=> Ubiquinol. S-Adenosyl-L-methionine + 3-Demethylubiquinol <=> S-Adenosyl-L-homocysteine + Ubiquinol (R12657, EC 2.1.1.64). Catalysed by 2-polyprenyl-6-hydroxyphenyl methylase / 3-demethylubiquinone-9 3-methyltransferase: Osc7112_3696.

[Pantothenate biosynthesis, valine/L-aspartate => pantothenate (module M00119, partly present)]
1. L-Valine <=> 3-Methyl-2-oxobutanoic acid. Reaction R01214 (Osc7112_3912), as in step 5 of module M00019.
2. 3-Methyl-2-oxobutanoic acid <=> 2-Dehydropantoate. 5,10-Methylenetetrahydrofolate + 3-Methyl-2-oxobutanoic acid + H2O <=> Tetrahydrofolate + 2-Dehydropantoate (R01226, EC 2.1.2.11). Catalysed by 3-methyl-2-oxobutanoate hydroxymethyltransferase: Osc7112_5797.
3. 2-Dehydropantoate <=> (R)-Pantoate. (R)-Pantoate + NADP+ <=> 2-Dehydropantoate + NADPH + H+ (R02472, EC 1.1.1.169). Catalysed by 2-dehydropantoate 2-reductase: Osc7112_5495.
4. New starting compound: L-Aspartate <=> beta-Alanine. L-Aspartate <=> beta-Alanine + CO2 (R00489, EC 4.1.1.15). Catalysed by glutamate decarboxylase: Osc7112_5182.
5. (R)-Pantoate + beta-Alanine <=> Pantothenate. ATP + (R)-Pantoate + beta-Alanine <=> AMP + Diphosphate + Pantothenate (R02473, EC 6.3.2.1). Catalysed by pantoate ligase / CMP/dCMP kinase: Osc7112_2235.

[Trehalose biosynthesis, D-glucose-1P => trehalose (module M00565, partly present)]
1. D-Glucose 1-phosphate <=> ADP-glucose. ATP + D-Glucose 1-phosphate <=> Diphosphate + ADP-glucose (R00948, EC 2.7.7.27). Catalysed by glucose-1-phosphate adenylyltransferase: Osc7112_2498.
2. ADP-glucose <=> Amylose. ADP-glucose + Amylose <=> ADP + Amylose (R02421, EC 2.4.1.21). Catalysed by starch synthase: Osc7112_0915, Osc7112_2756.
3. Amylose <=> Starch (R02110, EC 2.4.1.18). Catalysed by 1,4-alpha-glucan branching enzyme: Osc7112_4138; 1,4-alpha-glucan branching enzyme: Osc7112_1170.
4. Starch <=> Maltodextrin. Reaction R11261. No gene is listed for this step.
5. Maltodextrin <=> 1-alpha-D-[(1->4)-alpha-D-Glucosyl](n-1)-alpha-D-glucopyranoside (R01824, EC 5.4.99.15). Catalysed by (1->4)-alpha-D-glucan 1-alpha-D-glucosylmutase: Osc7112_0931.
6. 1-alpha-D-[(1->4)-alpha-D-Glucosyl](n-1)-alpha-D-glucopyranoside <=> alpha,alpha-Trehalose. 1-alpha-D-[(1->4)-alpha-D-Glucosyl](n-1)-alpha-D-glucopyranoside + H2O <=> alpha,alpha-Trehalose + Maltodextrin (R11256, EC 3.2.1.141). Catalysed by maltooligosyltrehalose trehalohydrolase: Osc7112_0930.

[Glyoxylate cycle (module M00012, partly present)]
1. Acetyl-CoA + Oxaloacetate <=> Citrate. Citrate + CoA <=> Acetyl-CoA + H2O + Oxaloacetate (R00351, EC 2.3.3.5). Catalysed by 2-methylcitrate synthase: Osc7112_2264.
2. Citrate <=> cis-Aconitate. Citrate <=> cis-Aconitate + H2O (R01325, EC 4.2.1.3). Catalysed by aconitate hydratase 2 / 2-methylisocitrate dehydratase: Osc7112_4591.
3. cis-Aconitate <=> Isocitrate. Isocitrate <=> cis-Aconitate + H2O (R01900, EC 4.2.1.3). Catalysed by aconitate hydratase 2 / 2-methylisocitrate dehydratase: Osc7112_4591.
4. Isocitrate <=> Glyoxylate. Reaction R00479. No gene is listed for this step.
5. Acetyl-CoA + Glyoxylate => (S)-Malate. Reaction R00472 or R00473 then R10612. No gene is listed for this step.
6. (S)-Malate <=> Oxaloacetate. (S)-Malate + NAD+ <=> Oxaloacetate + NADH + H+ (R00342, EC 1.1.1.37). Catalysed by malate dehydrogenase: Osc7112_4586.

[Phenylalanine biosynthesis, chorismate => phenylpyruvate => phenylalanine (module M00024, partly present)]
1. Chorismate <=> Prephenate (R01715, EC 5.4.99.5). Catalysed by chorismate mutase: Osc7112_3933.
2. Prephenate <=> Phenylpyruvate. Prephenate <=> Phenylpyruvate + H2O + CO2 (R01373, EC 4.2.1.51). Catalysed by prephenate dehydratase: Osc7112_0059.
3. Phenylpyruvate <=> L-Phenylalanine. L-Phenylalanine + 2-Oxoglutarate <=> Phenylpyruvate + L-Glutamate (R00694, EC 2.6.1.1, 2.6.1.9). Catalysed by aspartate aminotransferase: Osc7112_1685; histidinol-phosphate aminotransferase: Osc7112_0594, Osc7112_2503.

[Further reactions]
* trans-Anhydromevalonate 5-phosphate <=> Isopentenyl phosphate. trans-Anhydromevalonate 5-phosphate <=> Isopentenyl phosphate + CO2 (R12895, EC 4.1.1.126). Catalysed by flavin prenyltransferase: Osc7112_4421.
* (5S,6S)-6-Amino-5-hydroxycyclohexa-1,3-diene-1-carboxylate <=> (1R,6S)-6-Amino-5-oxocyclohex-2-ene-1-carboxylate (R09707, EC 5.3.3.17). Catalysed by trans-2,3-dihydro-3-hydroxyanthranilate isomerase: Osc7112_5848.
* D-Fructose 6-phosphate <=> D-Mannose 6-phosphate. D-Mannose 6-phosphate <=> D-Fructose 6-phosphate (R00772, EC 5.3.1.8). Catalysed by mannose-6-phosphate isomerase: Osc7112_1582, Osc7112_4594.
* D-Mannose 6-phosphate <=> D-Mannose 1-phosphate (R01818, EC 5.4.2.8). Catalysed by mannose-1-phosphate guanylyltransferase / phosphomannomutase: Osc7112_3537.
* D-Mannose 1-phosphate <=> GDP-mannose. GTP + D-Mannose 1-phosphate <=> Diphosphate + GDP-mannose (R00885, EC 2.7.7.13). Catalysed by mannose-1-phosphate guanylyltransferase: Osc7112_4204; mannose-1-phosphate guanylyltransferase / phosphomannomutase: Osc7112_3537.
* Isopenicillin N <=> Penicillin N (R04147, EC 5.1.1.17). Catalysed by isopenicillin-N epimerase: Osc7112_1264.
* Uroporphyrinogen III <=> Precorrin 2. 2 S-Adenosyl-L-methionine + Uroporphyrinogen III <=> 2 S-Adenosyl-L-homocysteine + Precorrin 2 (R03194, EC 2.1.1.107). Catalysed by uroporphyrin-III C-methyltransferase: Osc7112_3206; uroporphyrinogen III methyltransferase / synthase: Osc7112_4371.
* Anthraniloyl-CoA <=> 2-Methylquinolin-4-ol. Anthraniloyl-CoA + 2 Malonyl-CoA <=> 2-Methylquinolin-4-ol + 3 CO2 + 3 CoA (R12049, EC 2.3.1.-). Catalysed by acyl carrier protein: Osc7112_2222, Osc7112_6543.
* Indoleglycerol phosphate <=> Indole. Indoleglycerol phosphate <=> Indole + D-Glyceraldehyde 3-phosphate (R02340, EC 4.2.1.20). Catalysed by tryptophan synthase alpha chain: Osc7112_5960; tryptophan synthase beta chain: Osc7112_3454.
* L-Methionine <=> S-Adenosyl-L-methionine. Orthophosphate + Diphosphate + S-Adenosyl-L-methionine <=> ATP + L-Methionine + H2O (R00177, EC 2.5.1.6). Catalysed by S-adenosylmethionine synthetase: Osc7112_2210.
* L-Arogenate <=> L-Tyrosine. L-Arogenate + NADP+ <=> L-Tyrosine + CO2 + NADPH + H+ (R00733, EC 1.3.1.78). Catalysed by arogenate dehydrogenase (NADP+): Osc7112_4172.
* L-Arogenate <=> L-Phenylalanine. L-Arogenate <=> L-Phenylalanine + H2O + CO2 (R00691, EC 4.2.1.51). Catalysed by prephenate dehydratase: Osc7112_0059.
* 2-Methyl-6-solanyl-1,4-benzoquinol <=> Plastoquinol-9. S-Adenosyl-L-methionine + 2-Methyl-6-solanyl-1,4-benzoquinol <=> S-Adenosyl-L-homocysteine + Plastoquinol-9 (R10709, EC 2.1.1.295). Catalysed by MPBQ/MSBQ methyltransferase: Osc7112_6030.
* L-Histidine => Hercynine. L-Histidine + 3 S-Adenosyl-L-methionine + H+ <=> Hercynine + 3 S-Adenosyl-L-homocysteine (R01169, EC 2.1.1.44). Catalysed by L-histidine Nalpha-methyltransferase: Osc7112_5661.
* trans,trans-Farnesyl diphosphate <=> di-trans,poly-cis-Undecaprenyl diphosphate. trans,trans-Farnesyl diphosphate + 8 Isopentenyl diphosphate <=> di-trans,poly-cis-Undecaprenyl diphosphate + 8 Diphosphate (R06447, EC 2.5.1.31). Catalysed by undecaprenyl diphosphate synthase: Osc7112_2661.
* Acyl-carrier protein + Malonyl-CoA <=> Malonyl-[acyl-carrier protein]. Malonyl-CoA + Acyl-carrier protein <=> CoA + Malonyl-[acyl-carrier protein] (R01626, EC 2.3.1.39). Catalysed by [acyl-carrier-protein] S-malonyltransferase: Osc7112_1350.
* Acetyl-CoA <=> Malonyl-CoA. ATP + Acetyl-CoA + HCO3- <=> ADP + Orthophosphate + Malonyl-CoA (R00742, EC 6.4.1.2). Catalysed by acetyl-CoA carboxylase, biotin carboxylase subunit: Osc7112_3323; acetyl-CoA carboxylase carboxyl transferase subunit alpha: Osc7112_0946; acetyl-CoA carboxylase carboxyl transferase subunit beta: Osc7112_4838; acetyl-CoA carboxylase biotin carboxyl carrier protein: Osc7112_1364.
* Acetaldehyde <=> Acetate. Acetaldehyde + NAD+ + H2O <=> Acetate + NADH + H+ (R00710, EC 1.2.1.3). Catalysed by aldehyde dehydrogenase (NAD+): Osc7112_5448.
* Acetate <=> Acetyl-CoA. ATP + Acetate + CoA <=> AMP + Diphosphate + Acetyl-CoA (R00235, EC 6.2.1.1). Catalysed by acetyl-CoA synthetase: Osc7112_1642.
* cis-beta-D-Glucosyl-2-hydroxycinnamate <=> cis-2-Hydroxycinnamate. cis-beta-D-Glucosyl-2-hydroxycinnamate + H2O <=> cis-2-Hydroxycinnamate + D-Glucose (R04998, EC 3.2.1.21). Catalysed by beta-glucosidase: Osc7112_5212.
* Acetaldehyde <=> Acetate. Acetaldehyde + NADP+ + H2O <=> Acetate + NADPH + H+ (R00711, EC 1.2.1.-). Catalysed by aldehyde dehydrogenase: Osc7112_2800.
* Malonyl-CoA <=> Dodecanoyl-[acyl-carrier protein]. Malonyl-CoA + Acetyl-CoA <=> Dodecanoyl-[acyl-carrier protein] (R11671). Catalysed by 3-oxoacyl-[acyl-carrier protein] reductase: Osc7112_0450, Osc7112_5014; enoyl-[acyl-carrier protein] reductase I: Osc7112_5424; [acyl-carrier-protein] S-malonyltransferase: Osc7112_1350.
* L-Aspartate <=> Oxaloacetate. L-Aspartate + 2-Oxoglutarate <=> Oxaloacetate + L-Glutamate (R00355, EC 2.6.1.1). Catalysed by aspartate aminotransferase: Osc7112_1685.
* Pyruvate <=> Phosphoenolpyruvate. ATP + Pyruvate + H2O <=> AMP + Phosphoenolpyruvate + Orthophosphate (R00199, EC 2.7.9.2). Catalysed by pyruvate, water dikinase: Osc7112_2488, Osc7112_4473, Osc7112_5653.
* Pyruvate <=> Phosphoenolpyruvate. ATP + Pyruvate <=> ADP + Phosphoenolpyruvate (R00200, EC 2.7.1.40). Catalysed by pyruvate kinase: Osc7112_3931.
* Pyruvate <=> Acetyl-CoA. Pyruvate + CoA + NAD+ <=> Acetyl-CoA + CO2 + NADH + H+ (R00209, EC 1.2.1.104). Catalysed by pyruvate dehydrogenase E1 component subunit alpha: Osc7112_5125; pyruvate dehydrogenase E1 component subunit beta: Osc7112_1793; dihydrolipoyl dehydrogenase: Osc7112_6179; pyruvate dehydrogenase E2 component (dihydrolipoyllysine-residue acetyltransferase): Osc7112_6078.
* Pyruvate <=> Acetyl-CoA. 2 Reduced ferredoxin + Acetyl-CoA + CO2 + 2 H+ <=> 2 Oxidized ferredoxin + Pyruvate + CoA (R01196, EC 1.2.7.1). Catalysed by pyruvate-ferredoxin/flavodoxin oxidoreductase: Osc7112_1447.
* 4-Coumarate <=> 4-Hydroxystyrene. 4-Coumarate <=> 4-Hydroxystyrene + CO2 (R02952, EC 4.1.1.102). Catalysed by flavin prenyltransferase: Osc7112_4421.
* Dopamine <=> 3,4-Dihydroxyphenylacetaldehyde. Dopamine + H2O + Oxygen <=> 3,4-Dihydroxyphenylacetaldehyde + Ammonia + Hydrogen peroxide (R04300, EC 1.4.3.4). Catalysed by monoamine oxidase: Osc7112_1775.
* L-Tyrosine <=> 3-(4-Hydroxyphenyl)pyruvate. L-Tyrosine + 2-Oxoglutarate <=> 3-(4-Hydroxyphenyl)pyruvate + L-Glutamate (R00734, EC 2.6.1.1, 2.6.1.9). Catalysed by aspartate aminotransferase: Osc7112_1685; histidinol-phosphate aminotransferase: Osc7112_0594, Osc7112_2503.
* Geranylgeranyl diphosphate <=> Phytyl diphosphate. Geranylgeranyl diphosphate + 3 H+ + 3 NADPH <=> Phytyl diphosphate + 3 NADP+ (R02063, EC 1.3.1.83). Catalysed by geranylgeranyl diphosphate/geranylgeranyl-bacteriochlorophyllide a reductase: Osc7112_5726.
* Geranylgeranyl diphosphate <=> all-trans-Nonaprenyl diphosphate. Geranylgeranyl diphosphate + 5 Isopentenyl diphosphate <=> all-trans-Nonaprenyl diphosphate + 5 Diphosphate (R09251, EC 2.5.1.85). Catalysed by all-trans-nonaprenyl-diphosphate synthase: Osc7112_4458.
* Dimethylallyl diphosphate <=> tRNA containing 6-isopentenyladenosine. Dimethylallyl diphosphate + tRNA adenine <=> Diphosphate + tRNA containing 6-isopentenyladenosine (R01122, EC 2.5.1.75). Catalysed by tRNA dimethylallyltransferase: Osc7112_0444.
* Dimethylallyl diphosphate <=> 1-Hydroxy-2-methyl-2-butenyl 4-diphosphate. Dimethylallyl diphosphate + 2 Oxidized ferredoxin + H2O <=> 1-Hydroxy-2-methyl-2-butenyl 4-diphosphate + 2 Reduced ferredoxin + 2 H+ (R08210, EC 1.17.7.4). Catalysed by 4-hydroxy-3-methylbut-2-en-1-yl diphosphate reductase: Osc7112_4242.
* Isochorismate <=> Salicylate. Isochorismate <=> Salicylate + Pyruvate (R06602, EC 4.2.99.21). Catalysed by isochorismate pyruvate lyase: Osc7112_5975.
* L-Valine <=> 3-Methyl-2-oxobutanoic acid. L-Valine + Pyruvate <=> 3-Methyl-2-oxobutanoic acid + L-Alanine (R01215, EC 2.6.1.66). Catalysed by valine--pyruvate aminotransferase: Osc7112_3568.
* 2-Oxoglutarate <=> Succinyl-CoA. 2-Oxoglutarate + CoA + NAD+ <=> Succinyl-CoA + CO2 + NADH + H+ (R08549, EC 1.2.1.105). Catalysed by dihydrolipoyl dehydrogenase: Osc7112_6179.
* L-Glutamate <=> 2-Oxoglutarate. 2 L-Glutamate + NADP+ <=> L-Glutamine + 2-Oxoglutarate + NADPH + H+ (R00114, EC 1.4.1.13). Catalysed by glutamate synthase (NADPH) small chain: Osc7112_4664.
* L-Glutamate <=> L-Glutamyl 5-phosphate. ATP + L-Glutamate <=> ADP + L-Glutamyl 5-phosphate (R00239, EC 2.7.2.11). Catalysed by glutamate 5-kinase: Osc7112_0811.
* L-Glutamate <=> N-Acetyl-L-glutamate. Acetyl-CoA + L-Glutamate <=> CoA + N-Acetyl-L-glutamate (R00259, EC 2.3.1.1). Catalysed by amino-acid N-acetyltransferase: Osc7112_0831; glutamate N-acetyltransferase / amino-acid N-acetyltransferase: Osc7112_2384.
* N-Acetyl-L-glutamate <=> N-Acetyl-L-glutamate 5-phosphate. ATP + N-Acetyl-L-glutamate <=> ADP + N-Acetyl-L-glutamate 5-phosphate (R02649, EC 2.7.2.8). Catalysed by acetylglutamate kinase: Osc7112_0183.
* Uroporphyrinogen I <=> Coproporphyrinogen I. Uroporphyrinogen I <=> Coproporphyrinogen I + 4 CO2 (R04972, EC 4.1.1.37). Catalysed by uroporphyrinogen decarboxylase: Osc7112_4562.
* Coproporphyrinogen III <=> Coproporphyrin III. Coproporphyrinogen III + 3 Oxygen <=> Coproporphyrin III + 3 Hydrogen peroxide (R04178, EC 1.3.3.15). Catalysed by protoporphyrinogen/coproporphyrinogen III oxidase: Osc7112_3477.
* Protoporphyrin <=> Magnesium protoporphyrin. ATP + Protoporphyrin + Magnesium cation + H2O <=> ADP + Orthophosphate + Magnesium protoporphyrin + 2 H+ (R03877, EC 6.6.1.1). Catalysed by magnesium chelatase subunit H: Osc7112_4156, Osc7112_4676; magnesium chelatase subunit D: Osc7112_2835; magnesium chelatase subunit I: Osc7112_5816.
* Magnesium protoporphyrin <=> Magnesium protoporphyrin monomethyl ester. S-Adenosyl-L-methionine + Magnesium protoporphyrin <=> S-Adenosyl-L-homocysteine + Magnesium protoporphyrin monomethyl ester (R04237, EC 2.1.1.11). Catalysed by magnesium-protoporphyrin O-methyltransferase: Osc7112_4234.
* Magnesium protoporphyrin monomethyl ester <=> 13(1)-Hydroxy-magnesium-protoporphyrin IX 13-monomethyl ester. Magnesium protoporphyrin monomethyl ester + NADPH + H+ + Oxygen <=> 13(1)-Hydroxy-magnesium-protoporphyrin IX 13-monomethyl ester + NADP+ + H2O (R06265, EC 1.14.13.81). Catalysed by magnesium-protoporphyrin IX monomethyl ester (oxidative) cyclase: Osc7112_1426, Osc7112_2921.
* 13(1)-Hydroxy-magnesium-protoporphyrin IX 13-monomethyl ester <=> 13(1)-Oxo-magnesium-protoporphyrin IX 13-monomethyl ester. 13(1)-Hydroxy-magnesium-protoporphyrin IX 13-monomethyl ester + NADPH + H+ + Oxygen <=> 13(1)-Oxo-magnesium-protoporphyrin IX 13-monomethyl ester + NADP+ + 2 H2O (R06266, EC 1.14.13.81). Catalysed by magnesium-protoporphyrin IX monomethyl ester (oxidative) cyclase: Osc7112_1426, Osc7112_2921.
* 13(1)-Oxo-magnesium-protoporphyrin IX 13-monomethyl ester <=> Divinylprotochlorophyllide. 13(1)-Oxo-magnesium-protoporphyrin IX 13-monomethyl ester + NADPH + H+ + Oxygen <=> Divinylprotochlorophyllide + NADP+ + 2 H2O (R06267, EC 1.14.13.81). Catalysed by magnesium-protoporphyrin IX monomethyl ester (oxidative) cyclase: Osc7112_1426, Osc7112_2921.
* Biliverdin <=> (3Z)-Phycocyanobilin. Biliverdin + 4 Reduced ferredoxin <=> (3Z)-Phycocyanobilin + 4 Oxidized ferredoxin (R05817, EC 1.3.7.5). Catalysed by phycocyanobilin:ferredoxin oxidoreductase: Osc7112_5795.
* Biliverdin <=> 15,16-Dihydrobiliverdin. Biliverdin + Reduced ferredoxin <=> 15,16-Dihydrobiliverdin + Oxidized ferredoxin (R05818, EC 1.3.7.2). Catalysed by 15,16-dihydrobiliverdin:ferredoxin oxidoreductase: Osc7112_1022.
* 15,16-Dihydrobiliverdin <=> (3Z)-Phycoerythrobilin. 15,16-Dihydrobiliverdin + Reduced ferredoxin <=> (3Z)-Phycoerythrobilin + Oxidized ferredoxin (R05819, EC 1.3.7.3). Catalysed by phycoerythrobilin:ferredoxin oxidoreductase: Osc7112_1021.
* Heme <=> Heme O. Heme + H2O + trans,trans-Farnesyl diphosphate <=> Heme O + Diphosphate (R07411, EC 2.5.1.141). Catalysed by heme o synthase: Osc7112_0287.
* Heme O <=> Heme A. Heme O + H2O + 2 Acceptor <=> Heme A + 2 Reduced acceptor (R07412, EC 1.17.99.9). Catalysed by heme a synthase: Osc7112_0288.
* Heme <=> Biliverdin. Heme + 6 Reduced ferredoxin + 3 Oxygen + 6 H+ <=> Biliverdin + Fe2+ + CO + 6 Oxidized ferredoxin + 3 H2O (R11579, EC 1.14.15.20). Catalysed by heme oxygenase (biliverdin-producing, ferredoxin): Osc7112_0442, Osc7112_1425.
* 3-Phospho-D-glycerate <=> 3-Phospho-D-glyceroyl phosphate. ATP + 3-Phospho-D-glycerate <=> ADP + 3-Phospho-D-glyceroyl phosphate (R01512, EC 2.7.2.3). Catalysed by phosphoglycerate kinase: Osc7112_3899.
* 3-Phospho-D-glycerate <=> 3-Phosphonooxypyruvate. 3-Phospho-D-glycerate + NAD+ <=> 3-Phosphonooxypyruvate + NADH + H+ (R01513, EC 1.1.1.95). Catalysed by D-3-phosphoglycerate dehydrogenase / 2-oxoglutarate reductase: Osc7112_5004.
* L-Serine <=> Pyruvate. L-Serine <=> Pyruvate + Ammonia (R00220, EC 4.3.1.19). Catalysed by threonine dehydratase: Osc7112_3834.
* L-Homocysteine <=> L-Methionine. 5-Methyltetrahydrofolate + L-Homocysteine <=> Tetrahydrofolate + L-Methionine (R00946, EC 2.1.1.13). Catalysed by 5-methyltetrahydrofolate--homocysteine methyltransferase: Osc7112_0270.
* 2-(2'-Methylthio)ethylmalic acid <=> 3-(2'-Methylthio)ethylmalic acid (R08620, EC 4.2.1.170). Catalysed by 3-isopropylmalate/(R)-2-methylmalate dehydratase large subunit: Osc7112_3405.
* 2-Oxo-5-methylthiopentanoic acid <=> Homomethionine. 2-Oxo-5-methylthiopentanoic acid + L-Amino acid <=> Homomethionine + 2-Oxo acid (R08622, EC 2.6.1.-). Catalysed by branched-chain amino acid aminotransferase: Osc7112_3912.
* 2-Phospho-D-glycerate <=> Phosphoenolpyruvate. 2-Phospho-D-glycerate <=> Phosphoenolpyruvate + H2O (R00658, EC 4.2.1.11). Catalysed by enolase 1/2/3: Osc7112_4732.
* 2-Phospho-D-glycerate <=> 3-Phospho-D-glycerate (R01518, EC 5.4.2.12). Catalysed by 2,3-bisphosphoglycerate-independent phosphoglycerate mutase: Osc7112_1384.
* Ammonia <=> L-Glutamine. L-Glutamine + H2O <=> L-Glutamate + Ammonia (R00256, EC 3.5.1.2, 6.3.5.5). Catalysed by glutaminase: Osc7112_1127; carbamoyl-phosphate synthase large subunit: Osc7112_1107; carbamoyl-phosphate synthase small subunit: Osc7112_2946; phosphoribosylformylglycinamidine synthase subunit PurQ / glutaminase: Osc7112_3643.
* L-Proline <=> (S)-1-Pyrroline-5-carboxylate. L-Proline + NAD+ <=> (S)-1-Pyrroline-5-carboxylate + NADH + H+ (R01248, EC 1.5.1.2). Catalysed by pyrroline-5-carboxylate reductase: Osc7112_4971.
* L-Proline <=> (S)-1-Pyrroline-5-carboxylate. L-Proline + NADP+ <=> (S)-1-Pyrroline-5-carboxylate + NADPH + H+ (R01251, EC 1.5.1.2). Catalysed by pyrroline-5-carboxylate reductase: Osc7112_4971.
